Exchange and demand reactions in an organism or community that the file does not name
Subsystem of 428_or_mb1_mdr_rdr_dp_mb2_lib_bz_fix (JorgeAEP/JorgeEspejel_MasterThesis), a genome-scale metabolic model of an organism or community that the file does not name. It holds 313 reactions.

Boundary reactions, extracellular space, both ways: (R)-Propane-1,2-diol; 1,3-Propanediol; 1,4-alpha-D-glucan; 2',3'-Cyclic AMP; 2',3'-Cyclic CMP; 2',3'-Cyclic GMP; 2',3'-Cyclic UMP; 2,5-diketo-D-gluconate; 2-Dehydro-D-gluconate; N 2 methyl 3 5 dinitrophenyl 4 methyl 3 5 dinitroaniline; 2-Phosphoglycolate; 3,4-Dihydroxybenzoate; 3,4-Dihydroxy-trans-cinnamate; N N bis 3 5 dinitrotolyl amine; 3 AMP; 3 CMP; 3 Hydroxy 4 acetylthiobutanoic acid; 3-Methylbutanoic acid; 3 UMP; 4-Aminobutanoate; 4-Hydroxybenzaldehyde; 4-Hydroxybenzoate; 4 Hydroxyphenylacetic acid C8H8O3; Trans 4 Hydroxy L proline; 4 Hydroxypentanoate; 4 Oxopentanoate; 5'-deoxyribose; 5-Methylcytosine; 5-Methylthio-5-deoxy-D-ribulose 1-phosphate; 6 acetylthiohexanoic acid; 6-Hydroxynicotinate; L-alanine-D-glutamate-meso-2,6-diaminoheptanedioate; L-alanine-L-glutamate; L-Cysteate; N-Carbamoylputrescine; 3 hydroxy cis myristol 7 en; 3 hydroxydecanoic acid; 3 hydroxyheptanoic acid; 3 hydroxyhexanoic acid; 3 Hydroxy 10 phenyldecanoic acid; 3 Hydroxy 7 phenylheptanoic acid; 3 Hydroxy 9 phenylnonanoic acid; 3 Hydroxypentanoic acid; 3 Hydroxytetradecanoic acid; 4-aminobenzoate-glutamate; D-Arabitol; L Arabinitol; Acetate; Acetoacetate; Acetaldehyde; N-Acetyl-D-glucosamine; N-Acetyl-D-mannosamine; N-Acetylneuraminate; Cis-Aconitate; O-Acetyl-L-serine; R Acetoin; Acetamide; Adenosine; Agmatine; Ala L asp L; Ala L glu L; L-Alanine; D-Alanyl-D-alanine; L alaninylhistidine; L alaninylleucine; L alaninylthreonine; L alaninyltryptophan; Allantoin; N-Acetyl-D-glucosamine(anhydrous)N-Acetylmuramic acid; Ampicillin; L-Arabinose; Arbutin 6-phosphate; Arbutin; L-Arginine; L-Ascorbate; L-Asparagine; Arsenite; Arsenate; L-Aspartate; Butyrate (n-C4:0); Butanesulfonate; Butanesulfonate; Benzoate; Calcium; L-Carnosine; Catechol; Cadmium; Cellobiose; Cys Gly; Choline; Choline sulfate; N,N'-diacetylchitobiose; Trans-Cinnamate; Chloride; Chloramphenicol; Carboxymycobactin T (R=8 carbon, final carbon is carboxyl group); CO2; Carbon monoxide; Co2+; Coniferol; L-Carnitine; Chromate; Copper; Hydrogen cyanide; Cyanate; L-Cysteine; Cytidine; 2,3-dihydroxybenzoate; Decanoate (n-C10:0); Dimethyl sulfide; Dimethyl sulfoxide; Doxorubicin; Deoxyribose; 1-deoxy-D-xylulose; Enterochelin; Ethanesulfonate; Ethanesulfonate; Ethanol; Formaldehyde; Iron(III) chelated carboxymycobactin T (R=8 carbon, final carbon is carboxyl group); Fe2+; Iron (Fe3+); Fe(III)dicitrate; 2-3-dihydroxybenzoylserine trimer-Fe-III; Ferrypyoverdine P putida KT2440 specific; Fe-enterobactin; Formate; Formamide; D-Fructose; L-fuculose; Fumarate; Fusidic acid; Sn-Glycero-3-phosphocholine; Sn-Glycero-3-phospho-1-inositol; Glycerophosphoserine; Beta D glucose 6 phosphate; Beta D-Galactose; D-Galactose; D-Galactonate; D Galactarate; Galactitol; D-Galacturonate; D-Glucosamine; D-Glucose; Alpha D-glucose; D-Glucarate; D-Glucuronate; L-Glutamine; L-Glutamate; Gly asn L.

Boundary reactions, extracellular space, both ways: Gly asp L; Glycine; Gly glu L; Gly pro L C7H12N2O3; Glycine betaine; Glycerol 2-phosphate; Glycerol 3-phosphate; Glycerol; L glycinylglutamine; L glycinylglutamate; Glycylglycine; L Glycinylmethionine; Glycylphenylalanine; L glycinylserine; Guanosine; Reduced glutathione; Guanine; Hydrogen; H2O; Hydrogen sulfide; H+; Bicarbonate; Hexanesulfonate; Mercury charged 2; L-Histidine; L histidinylglycine; L histidinylhistidine; L-Homoserine; Heptanoate; Hexanoate (n-C6:0); Hypoxanthine; Isobutyrate; Isocitrate; L-Isoleucine; Indole 3 acetate; Indole; Myo-Inositol; Inosine; Isethionic acid; Iron bound extracellular staphyloferrin A; Iron bound extracellular staphyloferrin B; Isethionate; Potassium; D-Lactate; L-Lactate; Lactose; L-Leucine; Leucylleucine; Linoleic acid (all cis C18:2) n-6; D-Lysine; L-Lysine; M-Xylene; D-Malate; L-Malate; Maltose; Maltoheptaose; Maltohexaose; Maltopentaose; Maltotriose; Maltotetraose; D-Mannose; Methanol; Met L ala L C8H16N2O3S; D-Methionine; L-Methionine; L methionine R oxide; L Methionine S oxide; Magnesium; Manganese; D-Mannitol 1-phosphate; D-Mannitol; Molybdate; Methanesulfonate; Sodium; Nicotinate; Ammonium; Nickel; NMN; Nitrite; Nitrate; Nonanoate; Novobiocin; O2; Octanoate (n-C8:0); Ornithine; Orotate; Oxalate; P-methyltoluene; Phenethylamine; Pentanesulfonate; L-Phenylalanine; 10 Phenyldecanoic acid; 7 Phenylheptanoic acid; 6 Phenylhexanoic acid; Protoheme; 9 Phenylnonanoic acid; 8 Phenyloctanoic acid; 5 phenylvaleric acid; Phosphate; Propionate (n-C3:0); 1-Propanol; L-Proline; L-Prolinylglycine; Proline-histidine-glutamine tripeptide; Pentanoate; Putrescine; Petroselaidic acid; Pyoverdine P putida specific; Pyruvate; D-Ribose; L-Rhamnose; N Ribosylnicotinamide; Sulfur; Salmochelin-S2; Salmochelin-S2-Fe-III; Salmochelin-S4-Fe-III; Salmochelin-SX; D-Sorbitol; Selenate; L-Serine; Serine-glutamine-glycine tripeptide; Siroheme; Shikimate; Selenite; Sulfite; Sulfate; Spermidine; L Sorbose; Staphyloferrin A; Staphyloferrin B; Succinate; Sucrose; Sulfoacetate; Sulfoacetate; D-tartrate; L-tartrate; Taurine; Tricarballylate; Thiocyanate; L-Threonine; Thymine; 2 4 6 Trinitrotoluene; Toluene; Alpha,alpha'-Trehalose 6-phosphate; Trehalose; L-Tryptophan; Thiosulfate; Tetracycline; L-Tyrosine; Uracil.

Boundary reactions, extracellular space, both ways: Urate; Uridine; D Valine; L-Valine; Xanthine; D-Xylose; L-Xylulose; Zinc.

Boundary reactions, cytosol, leaves the system: 2-Octaprenyl-6-hydroxyphenol; P-Cresol; Aminoacetaldehyde; Heme O C49H56FeN4O5; Molybdate.